Folate biosynthesis in an organism or community that the file does not name
Subsystem of SRR9220382.asm1 (Gibbons-Lab/2021_microbiome_course_data), a genome-scale metabolic model of an organism or community that the file does not name. It holds 5 reactions and 3 genes.
The model file names no subsystems; reactions are grouped by the subsystem or pathway that their identifiers have in BiGG, VMH, KEGG or MetaCyc, so a group may be only a fragment of its pathway.

1. Dihydrofolate:NAD+ oxidoreductase (DHFOR), EC 1.5.1.3
   Folate + H+ + NADH -> 7,8-Dihydrofolate + NAD+  (cytosol)
   Genes: k141_9_83

2. Dihydroneopterin aldolase (DHNPA_1)
   Dihydroneopterin -> 2 Amino 4 hydroxy 6 hydroxymethyl 7 8 dihydropteridine + Glycolaldehyde  (cytosol)
   Genes: k141_9_59

3. Dihydropteroate synthase (DHPS)
   2 Amino 4 hydroxy 6 hydroxymethyl 7 8 dihydropteridine + 4-Aminobenzoate -> Dihydropteroate + H2O  (cytosol)
   Genes: k141_9_60

4. 5,6,7,8-Tetrahydrofolate:NAD+ oxidoreductase (THFOR1), EC 1.5.1.3
   Folate + 2 H+ + 2 NADH -> 2 NAD+ + 5,6,7,8-Tetrahydrofolate  (cytosol)
   Genes: k141_9_83

5. 5,6,7,8-Tetrahydrofolate:NADP+ oxidoreductase (THFOR2), EC 1.5.1.3
   Folate + 2 H+ + 2 NADPH -> 2 NADP+ + 5,6,7,8-Tetrahydrofolate  (cytosol)
   Genes: k141_9_83